Latilactobacillus_curvatus_ELA204100_testmultiplegenomes (TheMEMOLab/SalmonMicrobialGenomeAtlas_SMGA): Pantothenate and CoA biosynthesis
Organism: Latilactobacillus curvatus
9 reactions and 6 genes.
The model file names no subsystems; reactions are grouped by the subsystem or pathway that their identifiers have in BiGG, VMH, KEGG or MetaCyc, so a group may be only a fragment of its pathway.

reaction | equation | compartment | EC | gene rule | PMID
Pantoate NADP plus 2 oxidoreductase | NADP+ + pant_R <=> H+ + NADPH + 2-Dehydropantoate | cytosol | 1.1.1.169 | Latilactobacillus_curvatus_ELA204100__testmultiplegenomes.RAST.CDS.1524 | -
ATP pantothenate 4 phosphotransferase | ATP + Pantetheine => ADP + H+ + Pantetheine 4'-phosphate | cytosol | 2.7.1.33, 2.7.1.34 | Latilactobacillus_curvatus_ELA204100__testmultiplegenomes.RAST.CDS.1398 | -
ATP pantetheine 4 phosphate adenylyltransferase | ATP + Pantetheine 4'-phosphate => Diphosphate + Dephospho-CoA | cytosol | 2.7.7.3 | Latilactobacillus_curvatus_ELA204100__testmultiplegenomes.RAST.CDS.747 | -
ATP dephospho CoA 3 phosphotransferase | ATP + Dephospho-CoA => ADP + H+ + CoA | cytosol | 2.7.1.24 | Latilactobacillus_curvatus_ELA204100__testmultiplegenomes.RAST.CDS.191 | -
CoA apo acyl carrier protein pantetheinephosphotransferase | CoA + Apoprotein <=> Adenosine 3',5'-bisphosphate + ACP | cytosol | 2.7.8.-, 2.7.8.7 | Latilactobacillus_curvatus_ELA204100__testmultiplegenomes.RAST.CDS.1934 | -
ATP pantothenate 4 phosphotransferase | ATP + pnto_R => ADP + H+ + D-4'-Phosphopantothenate | cytosol | 2.7.1.33 | Latilactobacillus_curvatus_ELA204100__testmultiplegenomes.RAST.CDS.1398 | -
4 Phosphopantothenate L cysteine ligase | CTP + L-Cysteine + D-4'-Phosphopantothenate => 2 H+ + Diphosphate + CMP + N-((R)-4-Phosphopantothenoyl)-L-cysteine | cytosol | 6.3.2.5 | Latilactobacillus_curvatus_ELA204100__testmultiplegenomes.RAST.CDS.892 | -
N R 4 Phosphopantothenoyl L cysteine carboxy lyase | H+ + N-((R)-4-Phosphopantothenoyl)-L-cysteine => CO2 + Pantetheine 4'-phosphate | cytosol | 4.1.1.36 | Latilactobacillus_curvatus_ELA204100__testmultiplegenomes.RAST.CDS.892 | -
4 Phosphopantothenate L cysteine ligase | ATP + L-Cysteine + D-4'-Phosphopantothenate => 2 H+ + Diphosphate + AMP + N-((R)-4-Phosphopantothenoyl)-L-cysteine | cytosol | 6.3.2.5, 6.3.2.51 | Latilactobacillus_curvatus_ELA204100__testmultiplegenomes.RAST.CDS.892 | -